Cardiolipin Biosynthesis CL(18:2(9Z,12Z)/22:5(4Z,7Z,10Z,13Z,16Z)/14:0/20:3(11Z,14Z,17Z)) (PW302244)

Organism: Mus musculus
Category: Metabolic
Propagated by homology from PW220196

Description:
Cardiolipin (CL) is an important component of the inner mitochondrial membrane where it constitutes about 20% of the total lipid composition. It is essential for the optimal function of numerous enzymes that are involved in mitochondrial energy metabolism (Wikipedia). Cardiolipin biosynthesis occurs mainly in the mitochondria, but there also exists an alternative synthesis route for CDP-diacylglycerol that takes place in the endoplasmic reticulum. This second route may supplement this pathway. All membrane-localized enzymes are coloured dark green in the image. First, dihydroxyacetone phosphate (or glycerone phosphate) from glycolysis is used by the cytosolic enzyme glycerol-3-phosphate dehydrogenase [NAD(+)] to synthesize sn-glycerol 3-phosphate. Second, the mitochondrial outer membrane enzyme glycerol-3-phosphate acyltransferase esterifies an acyl-group to the sn-1 position of sn-glycerol 3-phosphate to form 1-acyl-sn-glycerol 3-phosphate (lysophosphatidic acid or LPA). Third, the enzyme 1-acyl-sn-glycerol-3-phosphate acyltransferase converts LPA into phosphatidic acid (PA or 1,2-diacyl-sn-glycerol 3-phosphate) by esterifying an acyl-group to the sn-2 position of the glycerol backbone. PA is then transferred to the inner mitochondrial membrane to continue cardiolipin synthesis. Fourth, magnesium-dependent phosphatidate cytidylyltransferase catalyzes the conversion of PA into CDP-diacylglycerol. Fifth, CDP-diacylglycerol--glycerol-3-phosphate 3-phosphatidyltransferase synthesizes phosphatidylglycerophosphate (PGP). Sixth, phosphatidylglycerophosphatase and protein-tyrosine phosphatase dephosphorylates PGP to form phosphatidylglycerol (PG). Last, cardiolipin synthase catalyzes the synthesis of cardiolipin by transferring a phosphatidyl group from a second CDP-diacylglycerol to PG. It requires a divalent metal cation cofactor.

Proteins:
Glycerol-3-phosphate dehydrogenase [NAD(+)], cytoplasmic (Gpd1, P13707); Glycerol-3-phosphate dehydrogenase [NAD(+)], cytoplasmic (Gpd1, Q5DTS5); 1-Acyl-sn-glycerol-3-phosphate acyltransferase epsilon (Agpat5, Q9D1E8); 1-acyl-sn-glycerol-3-phosphate acyltransferase epsilon (Agpat5, Q8CGN6); Phosphatidate cytidylyltransferase 2 (Cds2, Q99L43); Phosphatidate cytidylyltransferase 2 (Cds2, Q6NSU1); CDP-diacylglycerol--glycerol-3-phosphate 3-phosphatidyltransferase, mitochondrial (Pgs1, Q8BHF7); CDP-diacylglycerol--glycerol-3-phosphate 3-phosphatidyltransferase, mitochondrial (Pgs1, Q8R4R7); Phosphatidylglycerophosphatase and protein-tyrosine phosphatase 1 (Ptpmt1, Q66GT5); Phosphatidylglycerophosphatase and protein-tyrosine phosphatase 1 (Ptpmt1, Q9D622); Glycerol-3-phosphate acyltransferase; Cardiolipin synthase

Genes in the diagram:
Gpam, Crls1

Metabolites:
CDP-DG(18:2(9Z,12Z)/22:5(4Z,7Z,10Z,13Z,16Z)); Coenzyme A; Cytidine monophosphate; Cytidine triphosphate; Dihydroxyacetone phosphate; Glycerol 3-phosphate; Hydrogen Ion; Linoleoyl-CoA; LysoPA(18:2(9Z,12Z)/0:0); NAD; NADH; Osbondoyl-CoA; PA(18:2(9Z,12Z)/22:5(4Z,7Z,10Z,13Z,16Z)); PG(16:0/16:0); PGP(18:2(9Z,12Z)/22:5(4Z,7Z,10Z,13Z,16Z)); Phosphate; Pyrophosphate; Water

Reactions among these elements:
1. Dihydroxyacetone phosphate + NADH => Glycerol 3-phosphate + NAD; catalysed by Glycerol-3-phosphate dehydrogenase [NAD(+)], cytoplasmic (Gpd1)
2. Linoleoyl-CoA + Glycerol 3-phosphate => Coenzyme A + LysoPA(18:2(9Z,12Z)/0:0); catalysed by Glycerol-3-phosphate acyltransferase (Gpam), glycerol-3-phosphate acyltransferase
3. LysoPA(18:2(9Z,12Z)/0:0) + Osbondoyl-CoA => PA(18:2(9Z,12Z)/22:5(4Z,7Z,10Z,13Z,16Z)) + Coenzyme A; catalysed by 1-Acyl-sn-glycerol-3-phosphate acyltransferase epsilon (Agpat5)
4. Cytidine triphosphate + PA(18:2(9Z,12Z)/22:5(4Z,7Z,10Z,13Z,16Z)) => Pyrophosphate + CDP-DG(18:2(9Z,12Z)/22:5(4Z,7Z,10Z,13Z,16Z)); catalysed by Phosphatidate cytidylyltransferase 2 (Cds2)
5. CDP-DG(18:2(9Z,12Z)/22:5(4Z,7Z,10Z,13Z,16Z)) + Glycerol 3-phosphate => PGP(18:2(9Z,12Z)/22:5(4Z,7Z,10Z,13Z,16Z)) + Cytidine monophosphate; catalysed by CDP-diacylglycerol--glycerol-3-phosphate 3-phosphatidyltransferase, mitochondrial (Pgs1)